# Biosynthesis of secondary metabolites - Tenacibaculum mesophilum (part 2 of 2)
KEGG pathway tmp01110
Organism: Tenacibaculum mesophilum (Prokaryotes > Bacteria > Bacteroidota > Tenacibaculum)
Projected from a reference pathway through KEGG orthologs, so not all of it need apply to this organism.
Only part of this genome's gene assignments is listed here.

## Further reactions
- 2-Methoxy-6-all-trans-polyprenyl-1,4-benzoquinol <=> 5-Methoxy-2-methyl-3-(all-trans-polyprenyl)benzene-1,4-diol. S-Adenosyl-L-methionine + 2-Methoxy-6-all-trans-polyprenyl-1,4-benzoquinol <=> S-Adenosyl-L-homocysteine + 5-Methoxy-2-methyl-3-(all-trans-polyprenyl)benzene-1,4-diol (R09737, EC 2.1.1.201). Catalysed by demethylmenaquinone methyltransferase / 2-methoxy-6-polyprenyl-1,4-benzoquinol methylase: ubiE.
- D-Fructose 6-phosphate <=> D-Mannose 6-phosphate. D-Mannose 6-phosphate <=> D-Fructose 6-phosphate (R00772, EC 5.3.1.8). Catalysed by mannose-6-phosphate isomerase: F9Y86_13545, manA (F9Y86_14510).
- D-Mannose 6-phosphate <=> D-Mannose 1-phosphate (R01818, EC 5.4.2.8). Catalysed by phosphomannomutase: glmM (F9Y86_00445).
- D-Mannose 1-phosphate <=> GDP-mannose. GTP + D-Mannose 1-phosphate <=> Diphosphate + GDP-mannose (R00885, EC 2.7.7.13). Catalysed by mannose-1-phosphate guanylyltransferase: F9Y86_02595.
- D-Glyceraldehyde 3-phosphate + Pyruvate <=> 1-Deoxy-D-xylulose 5-phosphate. Pyruvate + D-Glyceraldehyde 3-phosphate <=> 1-Deoxy-D-xylulose 5-phosphate + CO2 (R05636, EC 2.2.1.7). Catalysed by 1-deoxy-D-xylulose-5-phosphate synthase: dxs (F9Y86_07135).
- Indoleglycerol phosphate <=> Indole. Indoleglycerol phosphate <=> Indole + D-Glyceraldehyde 3-phosphate (R02340, EC 4.2.1.20). Catalysed by tryptophan synthase alpha chain: F9Y86_11285; tryptophan synthase beta chain: trpB.
- L-Methionine <=> S-Adenosyl-L-methionine. Orthophosphate + Diphosphate + S-Adenosyl-L-methionine <=> ATP + L-Methionine + H2O (R00177, EC 2.5.1.6). Catalysed by S-adenosylmethionine synthetase: F9Y86_10550.
- L-Tryptophan <=> Tryptamine. L-Tryptophan <=> Tryptamine + CO2 (R00685, EC 4.1.1.105, 4.1.1.28). Catalysed by aromatic-L-amino-acid/L-tryptophan decarboxylase: F9Y86_00910.
- ADP-glucose <=> Amylose. ADP-glucose + Amylose <=> ADP + Amylose (R02421, EC 2.4.1.21). Catalysed by starch synthase: F9Y86_06810.
- L-Serine <=> O-Acetyl-L-serine. L-Serine + Acetyl-CoA <=> O-Acetyl-L-serine + CoA (R00586, EC 2.3.1.30). Catalysed by serine O-acetyltransferase: F9Y86_01295.
- alpha-Carotene <=> Zeinoxanthin. alpha-Carotene + 2 Reduced ferredoxin + H+ + Oxygen <=> Zeinoxanthin + 2 Oxidized ferredoxin + H2O (R07530, EC 1.14.15.24). Catalysed by beta-carotene 3-hydroxylase: F9Y86_09750.
- Canthaxanthin <=> Phoenicoxanthin. Canthaxanthin + 2 Reduced ferredoxin + H+ + Oxygen <=> Phoenicoxanthin + 2 Oxidized ferredoxin + H2O (R07568, EC 1.14.15.24). Catalysed by beta-carotene 3-hydroxylase: F9Y86_09750.
- Phoenicoxanthin <=> Astaxanthin. Phoenicoxanthin + 2 Reduced ferredoxin + H+ + Oxygen <=> Astaxanthin + 2 Oxidized ferredoxin + H2O (R07572, EC 1.14.15.24). Catalysed by beta-carotene 3-hydroxylase: F9Y86_09750.
- L-Ornithine <=> D-Ornithine (R00672, EC 5.1.1.12). Catalysed by ornithine racemase: F9Y86_10255.
- L-Arogenate <=> L-Phenylalanine. L-Arogenate <=> L-Phenylalanine + H2O + CO2 (R00691, EC 4.2.1.51). Catalysed by prephenate dehydratase: F9Y86_10525.
- Cadaverine => N-Hydroxycadaverine. Cadaverine + FADH2 + Oxygen <=> N-Hydroxycadaverine + FAD + H2O (R13598, EC 1.14.13.-). Catalysed by putrescine/cadaverine/1,3-diaminopropane N-hydroxylase: F9Y86_08275.
- trans,trans-Farnesyl diphosphate <=> di-trans,poly-cis-Undecaprenyl diphosphate. trans,trans-Farnesyl diphosphate + 8 Isopentenyl diphosphate <=> di-trans,poly-cis-Undecaprenyl diphosphate + 8 Diphosphate (R06447, EC 2.5.1.31). Catalysed by undecaprenyl diphosphate synthase: F9Y86_10330.
- trans,trans-Farnesyl diphosphate <=> all-trans-Octaprenyl diphosphate. trans,trans-Farnesyl diphosphate + 5 Isopentenyl diphosphate <=> all-trans-Octaprenyl diphosphate + 5 Diphosphate (R09248, EC 2.5.1.90). Catalysed by octaprenyl-diphosphate synthase: F9Y86_10720.
- Acyl-carrier protein + Malonyl-CoA <=> Malonyl-[acyl-carrier protein]. Malonyl-CoA + Acyl-carrier protein <=> CoA + Malonyl-[acyl-carrier protein] (R01626, EC 2.3.1.39). Catalysed by [acyl-carrier-protein] S-malonyltransferase: fabD (F9Y86_05625).
- Acetyl-CoA <=> Malonyl-CoA. ATP + Acetyl-CoA + HCO3- <=> ADP + Orthophosphate + Malonyl-CoA (R00742, EC 6.4.1.2). Catalysed by acetyl-CoA carboxylase, biotin carboxylase subunit: accC (F9Y86_09370); acetyl-CoA carboxylase carboxyl transferase subunit alpha: F9Y86_01820; acetyl-CoA carboxylase carboxyl transferase subunit beta: F9Y86_10450; acetyl-CoA carboxylase biotin carboxyl carrier protein: accB (F9Y86_09375).
- Acetaldehyde <=> Acetate. Acetaldehyde + NAD+ + H2O <=> Acetate + NADH + H+ (R00710, EC 1.2.1.3). Catalysed by aldehyde dehydrogenase (NAD+): F9Y86_05555.
- Acetate <=> Acetyl-CoA. ATP + Acetate + CoA <=> AMP + Diphosphate + Acetyl-CoA (R00235, EC 6.2.1.1). Catalysed by acetyl-CoA synthetase: acs (F9Y86_01910).
- Propanoyl-CoA + Acetyl-CoA <=> 2-Methylacetoacetyl-CoA. Propanoyl-CoA + Acetyl-CoA <=> CoA + 2-Methylacetoacetyl-CoA (R00927, EC 2.3.1.16). Catalysed by acetyl-CoA acyltransferase: F9Y86_04175.
- Acetaldehyde <=> Acetate. Acetaldehyde + NADP+ + H2O <=> Acetate + NADPH + H+ (R00711, EC 1.2.1.-). Catalysed by aldehyde dehydrogenase: F9Y86_01920.
- Malonyl-CoA <=> Dodecanoyl-[acyl-carrier protein]. Malonyl-CoA + Acetyl-CoA <=> Dodecanoyl-[acyl-carrier protein] (R11671). Catalysed by 3-oxoacyl-[acyl-carrier protein] reductase: fabG (F9Y86_00150), F9Y86_09830, F9Y86_12515; enoyl-[acyl-carrier protein] reductase I: F9Y86_13460; [acyl-carrier-protein] S-malonyltransferase: fabD.
- L-Aspartate <=> Oxaloacetate. L-Aspartate + 2-Oxoglutarate <=> Oxaloacetate + L-Glutamate (R00355, EC 2.6.1.1). Catalysed by aspartate aminotransferase: F9Y86_01495, F9Y86_06285.
- Oxaloacetate <=> Phosphoenolpyruvate. ATP + Oxaloacetate <=> ADP + Phosphoenolpyruvate + CO2 (R00341, EC 4.1.1.49). Catalysed by phosphoenolpyruvate carboxykinase (ATP): pckA (F9Y86_10660).
- Pyruvate <=> Phosphoenolpyruvate. ATP + Pyruvate <=> ADP + Phosphoenolpyruvate (R00200, EC 2.7.1.40). Catalysed by pyruvate kinase: pyk (F9Y86_06620).
- Pyruvate <=> Acetyl-CoA. Pyruvate + CoA + NAD+ <=> Acetyl-CoA + CO2 + NADH + H+ (R00209, EC 1.2.1.104). Catalysed by pyruvate dehydrogenase E1 component subunit alpha: pdhA (F9Y86_02930); pyruvate dehydrogenase E1 component subunit beta: F9Y86_06010; dihydrolipoyl dehydrogenase: lpdA; pyruvate dehydrogenase E2 component (dihydrolipoyllysine-residue acetyltransferase): F9Y86_02935.
- Sinapyl alcohol <=> Syringyl lignin (R03919, EC 1.11.1.21). Catalysed by catalase-peroxidase: katG (F9Y86_04120), katG (F9Y86_08000).
- 3,4-Dihydroxy-L-phenylalanine <=> Dopamine. 3,4-Dihydroxy-L-phenylalanine <=> Dopamine + CO2 (R02080, EC 4.1.1.28). Catalysed by aromatic-L-amino-acid/L-tryptophan decarboxylase: F9Y86_00910.
- L-Tyrosine <=> 3-(4-Hydroxyphenyl)pyruvate. L-Tyrosine + 2-Oxoglutarate <=> 3-(4-Hydroxyphenyl)pyruvate + L-Glutamate (R00734, EC 2.6.1.1, 2.6.1.9). Catalysed by aspartate aminotransferase: F9Y86_01495, F9Y86_06285; histidinol-phosphate aminotransferase: hisC.
- L-Tyrosine <=> Tyramine. L-Tyrosine <=> Tyramine + CO2 (R00736, EC 4.1.1.28). Catalysed by aromatic-L-amino-acid/L-tryptophan decarboxylase: F9Y86_00910.
- Coniferyl alcohol <=> Guaiacyl lignin (R02596, EC 1.11.1.21). Catalysed by catalase-peroxidase: katG.
- 4-Coumaryl alcohol <=> p-Hydroxyphenyl lignin (R04007, EC 1.11.1.21). Catalysed by catalase-peroxidase: katG.
- Dimethylallyl diphosphate <=> tRNA containing 6-isopentenyladenosine. Dimethylallyl diphosphate + tRNA adenine <=> Diphosphate + tRNA containing 6-isopentenyladenosine (R01122, EC 2.5.1.75). Catalysed by tRNA dimethylallyltransferase: miaA (F9Y86_00650).
- Menaquinone <=> Menaquinol. Menaquinone + H+ + NADH <=> Menaquinol + NAD+ (R02964, EC 1.6.5.2). Catalysed by NAD(P)H dehydrogenase (quinone): F9Y86_10380.
- Phylloquinol <=> Phylloquinone. Phylloquinone + NADH + H+ <=> Phylloquinol + NAD+ (R03816, EC 1.6.5.2). Catalysed by NAD(P)H dehydrogenase (quinone): F9Y86_10380.
- L-Valine <=> 3-Methyl-2-oxobutanoic acid. L-Valine + H2O + NAD+ <=> 3-Methyl-2-oxobutanoic acid + Ammonia + NADH + H+ (R01434, EC 1.4.1.9). Catalysed by leucine dehydrogenase: F9Y86_12940.
- L-Isoleucine <=> (S)-3-Methyl-2-oxopentanoic acid. L-Isoleucine + NAD+ + H2O <=> (S)-3-Methyl-2-oxopentanoic acid + Ammonia + NADH + H+ (R02196, EC 1.4.1.9). Catalysed by leucine dehydrogenase: F9Y86_12940.
- L-Histidine <=> Histamine. L-Histidine <=> Histamine + CO2 (R01167, EC 4.1.1.22). Catalysed by histidine decarboxylase: F9Y86_02545.
- 2-Oxoglutarate <=> Succinyl-CoA. 2-Oxoglutarate + CoA + NAD+ <=> Succinyl-CoA + CO2 + NADH + H+ (R08549, EC 1.2.1.105). Catalysed by 2-oxoglutarate dehydrogenase E1 component: F9Y86_09145; dihydrolipoyl dehydrogenase: lpdA; 2-oxoglutarate dehydrogenase E2 component (dihydrolipoamide succinyltransferase): F9Y86_02080, odhB (F9Y86_09150).
- N-Acetyl-L-glutamate <=> N-Acetyl-L-glutamate 5-phosphate. ATP + N-Acetyl-L-glutamate <=> ADP + N-Acetyl-L-glutamate 5-phosphate (R02649, EC 2.7.2.8). Catalysed by acetylglutamate kinase: argB (F9Y86_14360).
- Links L-2,4-Diaminobutanoate and 1,3-Diaminopropane. L-2,4-Diaminobutanoate <=> 1,3-Diaminopropane + CO2 (R07650, EC 4.1.1.86). Catalysed by L-2,4-diaminobutyrate decarboxylase: F9Y86_08270.
- Uroporphyrinogen I <=> Coproporphyrinogen I. Uroporphyrinogen I <=> Coproporphyrinogen I + 4 CO2 (R04972, EC 4.1.1.37). Catalysed by uroporphyrinogen decarboxylase: hemE.
- Heme <=> Heme O. Heme + H2O + trans,trans-Farnesyl diphosphate <=> Heme O + Diphosphate (R07411, EC 2.5.1.141). Catalysed by heme o synthase: cyoE (F9Y86_06720).
- Heme O <=> Heme A. Heme O + H2O + 2 Acceptor <=> Heme A + 2 Reduced acceptor (R07412, EC 1.17.99.9). Catalysed by heme a synthase: F9Y86_08090.
- 3-Phospho-D-glycerate <=> 3-Phospho-D-glyceroyl phosphate. ATP + 3-Phospho-D-glycerate <=> ADP + 3-Phospho-D-glyceroyl phosphate (R01512, EC 2.7.2.3). Catalysed by phosphoglycerate kinase: pgk (F9Y86_08435).
- 3-Phospho-D-glycerate <=> 3-Phosphonooxypyruvate. 3-Phospho-D-glycerate + NAD+ <=> 3-Phosphonooxypyruvate + NADH + H+ (R01513, EC 1.1.1.95). Catalysed by D-3-phosphoglycerate dehydrogenase / 2-oxoglutarate reductase: F9Y86_00625, F9Y86_08875, serA (F9Y86_12430).
- L-Serine <=> Pyruvate. L-Serine <=> Pyruvate + Ammonia (R00220, EC 4.3.1.17, 4.3.1.19). Catalysed by L-serine dehydratase: F9Y86_13615; threonine dehydratase: ilvA (F9Y86_14420).
- O-Phospho-L-serine <=> 3-Phosphonooxypyruvate. O-Phospho-L-serine + 2-Oxoglutarate <=> 3-Phosphonooxypyruvate + L-Glutamate (R04173, EC 2.6.1.52). Catalysed by phosphoserine aminotransferase: serC (F9Y86_00620).
- L-Serine <=> L-Cysteine. L-Serine + Hydrogen sulfide <=> L-Cysteine + H2O (R00891, EC 4.2.1.22). Catalysed by cystathionine beta-synthase: F9Y86_01525, F9Y86_01550.
- L-Serine <=> L-Cystathionine. L-Serine + L-Homocysteine <=> L-Cystathionine + H2O (R01290, EC 4.2.1.22). Catalysed by cystathionine beta-synthase: F9Y86_01525, F9Y86_01550.
- L-Cystathionine <=> L-Homocysteine. L-Cystathionine + H2O <=> L-Homocysteine + Ammonia + Pyruvate (R01286, EC 4.4.1.13). Catalysed by cysteine-S-conjugate beta-lyase: F9Y86_06950.
- L-Homocysteine <=> L-Methionine. 5-Methyltetrahydrofolate + L-Homocysteine <=> Tetrahydrofolate + L-Methionine (R00946, EC 2.1.1.13). Catalysed by 5-methyltetrahydrofolate--homocysteine methyltransferase: metH (F9Y86_01690), F9Y86_01695.
- 2-(2'-Methylthio)ethylmalic acid <=> 3-(2'-Methylthio)ethylmalic acid (R08620, EC 4.2.1.170). Catalysed by 3-isopropylmalate/(R)-2-methylmalate dehydratase large subunit: leuC.
- 2-Oxo-5-methylthiopentanoic acid <=> Homomethionine. 2-Oxo-5-methylthiopentanoic acid + L-Amino acid <=> Homomethionine + 2-Oxo acid (R08622, EC 2.6.1.-). Catalysed by branched-chain amino acid aminotransferase: F9Y86_10600, F9Y86_13145, F9Y86_14395.
- L-Homocysteine <=> L-Methionine. 5-Methyltetrahydropteroyltri-L-glutamate + L-Homocysteine <=> Tetrahydropteroyltri-L-glutamate + L-Methionine (R04405, EC 2.1.1.14). Catalysed by 5-methyltetrahydropteroyltriglutamate--homocysteine methyltransferase: metE (F9Y86_10630).
- 2-Phospho-D-glycerate <=> Phosphoenolpyruvate. 2-Phospho-D-glycerate <=> Phosphoenolpyruvate + H2O (R00658, EC 4.2.1.11). Catalysed by enolase 1/2/3: F9Y86_12165.
- 2-Phospho-D-glycerate <=> 3-Phospho-D-glycerate (R01518, EC 5.4.2.12). Catalysed by 2,3-bisphosphoglycerate-independent phosphoglycerate mutase: F9Y86_09695.
- Ammonia <=> L-Glutamine. L-Glutamine + H2O <=> L-Glutamate + Ammonia (R00256, EC 3.5.1.2, 6.3.5.5). Catalysed by glutaminase: F9Y86_06245; carbamoyl-phosphate synthase large subunit: carB; carbamoyl-phosphate synthase small subunit: carA.
- L-Proline <=> (S)-1-Pyrroline-5-carboxylate. L-Proline + NAD+ <=> (S)-1-Pyrroline-5-carboxylate + NADH + H+ (R01248, EC 1.5.1.2). Catalysed by pyrroline-5-carboxylate reductase: proC (F9Y86_14375).
- L-Proline <=> (S)-1-Pyrroline-5-carboxylate. L-Proline + NADP+ <=> (S)-1-Pyrroline-5-carboxylate + NADPH + H+ (R01251, EC 1.5.1.2). Catalysed by pyrroline-5-carboxylate reductase: proC.
- L-Proline <=> (S)-1-Pyrroline-5-carboxylate. L-Proline + Quinone <=> (S)-1-Pyrroline-5-carboxylate + Hydroquinone (R01253, EC 1.5.5.2). Catalysed by proline dehydrogenase: F9Y86_00675.
- ATP + Glycerol <=> ADP + sn-Glycerol 3-phosphate (R00847, EC 2.7.1.30). Catalysed by glycerol kinase: glpK (F9Y86_07905).
- Links D-Glyceraldehyde and D-Glycerate. D-Glyceraldehyde + NAD+ + H2O <=> D-Glycerate + NADH + H+ (R01752, EC 1.2.1.3). Catalysed by aldehyde dehydrogenase (NAD+): F9Y86_05555.
- CDP-diacylglycerol <=> Phosphatidylserine. CDP-diacylglycerol + L-Serine <=> CMP + Phosphatidylserine (R01800, EC 2.7.8.8). Catalysed by CDP-diacylglycerol---serine O-phosphatidyltransferase: F9Y86_00055, F9Y86_15180.
- Phosphatidylserine <=> Phosphatidylethanolamine. Phosphatidylserine <=> Phosphatidylethanolamine + CO2 (R02055, EC 4.1.1.65). Catalysed by phosphatidylserine decarboxylase: F9Y86_04570.
- Phosphatidate <=> CDP-diacylglycerol. CTP + Phosphatidate <=> Diphosphate + CDP-diacylglycerol (R01799, EC 2.7.7.41). Catalysed by phosphatidate cytidylyltransferase: F9Y86_12570.
- Phosphatidate <=> 1-Acyl-sn-glycerol 3-phosphate. Phosphatidate + CoA <=> 1-Acyl-sn-glycerol 3-phosphate + Acyl-CoA (R02241, EC 2.3.1.51). Catalysed by 1-acyl-sn-glycerol-3-phosphate acyltransferase: F9Y86_08400, F9Y86_08460.
- 1,2-Diacyl-sn-glycerol <=> Phosphatidate. ATP + 1,2-Diacyl-sn-glycerol <=> ADP + Phosphatidate (R02240, EC 2.7.1.107). Catalysed by diacylglycerol kinase (ATP): F9Y86_12790.
- ADP <=> ATP. ATP + NDP <=> ADP + Nucleoside triphosphate (R00331, EC 2.7.4.6). Catalysed by nucleoside-diphosphate kinase: F9Y86_03030.
- L-Ornithine <=> L-Glutamate 5-semialdehyde. L-Ornithine + 2-Oxoglutarate <=> L-Glutamate 5-semialdehyde + L-Glutamate (R00667, EC 2.6.1.13). Catalysed by ornithine--oxo-acid transaminase: rocD (F9Y86_14235).
- N-Acetyl-L-glutamate 5-semialdehyde <=> N-Acetyl-L-glutamate 5-phosphate. N-Acetyl-L-glutamate 5-semialdehyde + Orthophosphate + NADP+ <=> N-Acetyl-L-glutamate 5-phosphate + NADPH + H+ (R03443, EC 1.2.1.38). Catalysed by N-acetyl-gamma-glutamyl-phosphate reductase: F9Y86_14380.
- sn-Glycerol 3-phosphate <=> Glycerone phosphate. sn-Glycerol 3-phosphate + NAD+ <=> Glycerone phosphate + NADH + H+ (R00842, EC 1.1.1.94). Catalysed by glycerol-3-phosphate dehydrogenase (NAD(P)+): F9Y86_07620.
- sn-Glycerol 3-phosphate <=> Glycerone phosphate. sn-Glycerol 3-phosphate + NADP+ <=> Glycerone phosphate + NADPH + H+ (R00844, EC 1.1.1.94). Catalysed by glycerol-3-phosphate dehydrogenase (NAD(P)+): F9Y86_07620.
- sn-Glycerol 3-phosphate <=> Glycerone phosphate. sn-Glycerol 3-phosphate + FAD <=> Glycerone phosphate + FADH2 (R00848, EC 1.1.5.3). Catalysed by glycerol-3-phosphate dehydrogenase: F9Y86_07555.
- D-Ribulose 5-phosphate <=> D-Xylulose 5-phosphate (R01529, EC 5.1.3.1). Catalysed by ribulose-phosphate 3-epimerase: F9Y86_05360.
- 2-Polyprenyl-6-methoxy-1,4-benzoquinone <=> 2-Polyprenyl-3-methyl-6-methoxy-1,4-benzoquinone. 2-Polyprenyl-6-methoxy-1,4-benzoquinone + S-Adenosyl-L-methionine <=> 2-Polyprenyl-3-methyl-6-methoxy-1,4-benzoquinone + S-Adenosyl-L-homocysteine (R08774). Catalysed by demethylmenaquinone methyltransferase / 2-methoxy-6-polyprenyl-1,4-benzoquinol methylase: ubiE.
- D-Fructose 6-phosphate <=> D-Fructose 1,6-bisphosphate. ATP + D-Fructose 6-phosphate <=> ADP + D-Fructose 1,6-bisphosphate (R00756, EC 2.7.1.11). Catalysed by 6-phosphofructokinase 1: pfkA (F9Y86_13635).
- D-Fructose 1,6-bisphosphate <=> Glycerone phosphate + D-Glyceraldehyde 3-phosphate (R01068, EC 4.1.2.13). Catalysed by fructose-bisphosphate aldolase, class II: fbaA (F9Y86_10455).
- D-Glyceraldehyde 3-phosphate <=> Glycerone phosphate (R01015, EC 5.3.1.1). Catalysed by triosephosphate isomerase (TIM): F9Y86_11400.
- D-Glyceraldehyde 3-phosphate <=> 3-Phospho-D-glyceroyl phosphate. D-Glyceraldehyde 3-phosphate + Orthophosphate + NAD+ <=> 3-Phospho-D-glyceroyl phosphate + NADH + H+ (R01061, EC 1.2.1.12). Catalysed by glyceraldehyde 3-phosphate dehydrogenase (phosphorylating): F9Y86_13375, gap (F9Y86_13640).
- D-Glyceraldehyde 3-phosphate + D-Fructose 6-phosphate <=> D-Erythrose 4-phosphate + D-Xylulose 5-phosphate. D-Fructose 6-phosphate + D-Glyceraldehyde 3-phosphate <=> D-Erythrose 4-phosphate + D-Xylulose 5-phosphate (R01067, EC 2.2.1.1). Catalysed by transketolase: F9Y86_00345, F9Y86_00725.
- D-Glyceraldehyde 3-phosphate + Sedoheptulose 7-phosphate <=> D-Xylulose 5-phosphate + D-Ribose 5-phosphate. Sedoheptulose 7-phosphate + D-Glyceraldehyde 3-phosphate <=> D-Ribose 5-phosphate + D-Xylulose 5-phosphate (R01641, EC 2.2.1.1). Catalysed by transketolase: F9Y86_00345, F9Y86_00725.
- D-Ribose 5-phosphate <=> 5-Phospho-alpha-D-ribose 1-diphosphate. ATP + D-Ribose 5-phosphate <=> AMP + 5-Phospho-alpha-D-ribose 1-diphosphate (R01049, EC 2.7.6.1). Catalysed by ribose-phosphate pyrophosphokinase: prs (F9Y86_07990), prs (F9Y86_11165).
- D-Ribose 5-phosphate <=> D-Ribulose 5-phosphate (R01056, EC 5.3.1.6). Catalysed by ribose 5-phosphate isomerase B: rpiB (F9Y86_07650).
- D-Glyceraldehyde 3-phosphate + Sedoheptulose 7-phosphate <=> D-Erythrose 4-phosphate + D-Fructose 6-phosphate. Sedoheptulose 7-phosphate + D-Glyceraldehyde 3-phosphate <=> D-Erythrose 4-phosphate + D-Fructose 6-phosphate (R08575, EC 2.2.1.2). Catalysed by transaldolase: fsa (F9Y86_02865).
- D-Fructose 6-phosphate <=> D-Fructose 1,6-bisphosphate. D-Fructose 1,6-bisphosphate + H2O <=> D-Fructose 6-phosphate + Orthophosphate (R00762, EC 3.1.3.11). Catalysed by fructose-1,6-bisphosphatase I: F9Y86_06930.
- 2-Oxoadipate <=> Glutaryl-CoA. 2-Oxoadipate + CoA + NAD+ <=> Glutaryl-CoA + CO2 + NADH + H+ (R01933, EC 1.2.1.-). Catalysed by dihydrolipoyl dehydrogenase: lpdA; 2-oxoglutarate dehydrogenase E2 component (dihydrolipoamide succinyltransferase): F9Y86_02080, odhB.
- Glutaryl-CoA <=> Crotonoyl-CoA. Glutaryl-CoA + Electron-transferring flavoprotein <=> Crotonoyl-CoA + Reduced electron-transferring flavoprotein + CO2 (R02488, EC 1.3.8.6). Catalysed by glutaryl-CoA dehydrogenase: F9Y86_07895.
- Indole <=> L-Tryptophan. L-Serine + Indole <=> L-Tryptophan + H2O (R00674, EC 4.2.1.20). Catalysed by tryptophan synthase alpha chain: F9Y86_11285; tryptophan synthase beta chain: trpB.
- L-Arginine <=> Urea + L-Ornithine. L-Arginine + H2O <=> L-Ornithine + Urea (R00551, EC 3.5.3.1). Catalysed by arginase: F9Y86_12190.
- L-Arginine <=> Agmatine. L-Arginine <=> Agmatine + CO2 (R00566, EC 4.1.1.19). Catalysed by arginine decarboxylase: F9Y86_11455.
- N1-(3-Aminopropyl)agmatine <=> Spermidine. N1-(3-Aminopropyl)agmatine + H2O <=> Spermidine + Urea (R10347, EC 3.5.3.24). Catalysed by N1-aminopropylagmatine ureohydrolase: speB (F9Y86_11450).
- Propanoyl-CoA <=> (S)-Methylmalonyl-CoA. ATP + Propanoyl-CoA + HCO3- <=> ADP + Orthophosphate + (S)-Methylmalonyl-CoA (R01859, EC 6.4.1.3). Catalysed by propionyl-CoA carboxylase beta subunit: F9Y86_06135.
- Prephenate <=> 3-(4-Hydroxyphenyl)pyruvate. Prephenate + NAD+ <=> 3-(4-Hydroxyphenyl)pyruvate + CO2 + NADH + H+ (R01728, EC 1.3.1.12). Catalysed by prephenate dehydrogenase: F9Y86_10515.
- Isocitrate <=> Oxalosuccinate. Isocitrate + NADP+ <=> Oxalosuccinate + NADPH + H+ (R01899, EC 1.1.1.42). Catalysed by isocitrate dehydrogenase: F9Y86_02425.
- Oxalosuccinate <=> 2-Oxoglutarate. Oxalosuccinate <=> 2-Oxoglutarate + CO2 (R00268, EC 1.1.1.42). Catalysed by isocitrate dehydrogenase: F9Y86_02425.
- (S)-Malate <=> Fumarate. (S)-Malate <=> Fumarate + H2O (R01082, EC 4.2.1.2). Catalysed by fumarate hydratase, class II: fumC (F9Y86_14105).
- D-Glucose 1-phosphate <=> alpha-D-Glucose 6-phosphate (R00959, EC 5.4.2.2). Catalysed by phosphoglucomutase: F9Y86_15130.
- alpha-D-Glucose 6-phosphate <=> beta-D-Glucose 6-phosphate (R02739, EC 5.3.1.9). Catalysed by glucose-6-phosphate isomerase: F9Y86_08385.
- alpha-D-Glucose 6-phosphate <=> beta-D-Fructose 6-phosphate (R02740, EC 5.3.1.9). Catalysed by glucose-6-phosphate isomerase: F9Y86_08385.
- alpha-D-Glucose 6-phosphate <=> D-Fructose 6-phosphate (R13199, EC 5.3.1.9). Catalysed by glucose-6-phosphate isomerase: F9Y86_08385.
- D-Glucose 1-phosphate <=> D-Glucose 6-phosphate (R08639, EC 5.4.2.2). Catalysed by phosphoglucomutase: F9Y86_15130.
- D-Glucose 6-phosphate <=> D-Fructose 6-phosphate (R00771, EC 5.3.1.9). Catalysed by glucose-6-phosphate isomerase: F9Y86_08385.
- Succinate <=> Succinyl-CoA. ATP + Succinate + CoA <=> ADP + Orthophosphate + Succinyl-CoA (R00405, EC 6.2.1.5). Catalysed by succinyl-CoA synthetase alpha subunit: sucD (F9Y86_00145); succinyl-CoA synthetase beta subunit: sucC (F9Y86_02745).
- Succinate <=> Fumarate. Quinone + Succinate <=> Hydroquinone + Fumarate (R02164, EC 1.3.5.1). Catalysed by succinate dehydrogenase flavoprotein subunit: sdhA (F9Y86_07410); succinate dehydrogenase iron-sulfur subunit: F9Y86_07415.
- L-Threonine <=> Glycine. L-Threonine <=> Glycine + Acetaldehyde (R00751, EC 4.1.2.48). Catalysed by threonine aldolase: F9Y86_02410.
- L-Threonine <=> 2-Oxobutanoate. L-Threonine <=> 2-Oxobutanoate + Ammonia (R00996, EC 4.3.1.19). Catalysed by threonine dehydratase: ilvA.
- Links Echinenone and 3'-Hydroxyechinenone. Echinenone + 2 Reduced ferredoxin + H+ + Oxygen <=> 3'-Hydroxyechinenone + 2 Oxidized ferredoxin + H2O (R07561, EC 1.14.15.24). Catalysed by beta-carotene 3-hydroxylase: F9Y86_09750.
- Links 3'-Hydroxyechinenone and Adonixanthin. 3'-Hydroxyechinenone + 2 Reduced ferredoxin + H+ + Oxygen <=> Adonixanthin + 2 Oxidized ferredoxin + H2O (R07569, EC 1.14.15.24). Catalysed by beta-carotene 3-hydroxylase: F9Y86_09750.
- Echinenone <=> 3-Hydroxyechinenone. Echinenone + 2 Reduced ferredoxin + H+ + Oxygen <=> 3-Hydroxyechinenone + 2 Oxidized ferredoxin + H2O (R07562, EC 1.14.15.24). Catalysed by beta-carotene 3-hydroxylase: F9Y86_09750.
- 3-Hydroxyechinenone <=> Adonixanthin. 3-Hydroxyechinenone + 2 Reduced ferredoxin + H+ + Oxygen <=> Adonixanthin + 2 Oxidized ferredoxin + H2O (R07570, EC 1.14.15.24). Catalysed by beta-carotene 3-hydroxylase: F9Y86_09750.
- Penicillin <=> 6-Aminopenicillanate. Penicillin + H2O <=> Carboxylate + 6-Aminopenicillanate (R02170, EC 3.5.1.11). Catalysed by penicillin G amidase: F9Y86_05570.
- Fe-coproporphyrin III <=> Coproporphyrin III. Fe-coproporphyrin III + 2 H+ <=> Coproporphyrin III + Fe2+ (R11329, EC 4.99.1.9). Catalysed by protoporphyrin/coproporphyrin ferrochelatase: F9Y86_02145.
- Aminofructose 6-phosphate <=> Iminoerythrose 4-phosphate. Aminofructose 6-phosphate + D-Ribose 5-phosphate <=> Iminoerythrose 4-phosphate + Sedoheptulose 7-phosphate (R06590, EC 2.2.1.1). Catalysed by transketolase: F9Y86_00345, F9Y86_00725.
- AMP <=> ADP. ATP + AMP <=> 2 ADP (R00127, EC 2.7.4.3). Catalysed by adenylate kinase: F9Y86_04880, F9Y86_14635.
- IMP <=> 1-(5'-Phosphoribosyl)-5-formamido-4-imidazolecarboxamide. IMP + H2O <=> 1-(5'-Phosphoribosyl)-5-formamido-4-imidazolecarboxamide (R01127, EC 3.5.4.10). Catalysed by phosphoribosylaminoimidazolecarboxamide formyltransferase / IMP cyclohydrolase: purH (F9Y86_05265).
- IMP <=> Xanthosine 5'-phosphate. IMP + NAD+ + H2O <=> Xanthosine 5'-phosphate + NADH + H+ (R01130, EC 1.1.1.205). Catalysed by IMP dehydrogenase: guaB (F9Y86_01390).
- Xanthosine 5'-phosphate <=> Xanthosine. Xanthosine 5'-phosphate + H2O <=> Xanthosine + Orthophosphate (R02719, EC 3.1.3.5). Catalysed by 5'/3'-nucleotidase: surE (F9Y86_04940).
- Xanthosine <=> Xanthine. Xanthosine + Orthophosphate <=> Xanthine + alpha-D-Ribose 1-phosphate (R02297, EC 2.4.2.1). Catalysed by purine-nucleoside phosphorylase: F9Y86_06770; purine-nucleoside phosphorylase: deoD (F9Y86_03860).
- L-Asparagine <=> L-Aspartate. L-Asparagine + H2O <=> L-Aspartate + Ammonia (R00485, EC 3.5.1.1). Catalysed by L-asparaginase: F9Y86_09585; L-asparaginase / beta-aspartyl-peptidase: F9Y86_07600.
- Sulfate <=> Adenylyl sulfate. ATP + Sulfate <=> Diphosphate + Adenylyl sulfate (R00529, EC 2.7.7.4). Catalysed by sulfate adenylyltransferase subunit 1: F9Y86_01335; sulfate adenylyltransferase subunit 2: cysD (F9Y86_01340).
- L-Asparagine <=> L-Aspartate. ATP + L-Aspartate + L-Glutamine + H2O <=> AMP + Diphosphate + L-Asparagine + L-Glutamate (R00578, EC 6.3.5.4). Catalysed by asparagine synthase (glutamine-hydrolysing): F9Y86_04670, F9Y86_11240.
- N-Acetylornithine <=> L-Ornithine. N-Acetylornithine + H2O <=> Acetate + L-Ornithine (R00669, EC 3.5.1.16). Catalysed by acetylornithine deacetylase: F9Y86_14355.
- Ethanol <=> Acetaldehyde. Ethanol + NADP+ <=> Acetaldehyde + NADPH + H+ (R00746, EC 1.1.1.2). Catalysed by alcohol dehydrogenase (NADP+): F9Y86_12760.
- 5-Phosphoribosylamine <=> 5-Phospho-alpha-D-ribose 1-diphosphate. 5-Phosphoribosylamine + Diphosphate + L-Glutamate <=> L-Glutamine + 5-Phospho-alpha-D-ribose 1-diphosphate + H2O (R01072, EC 2.4.2.14). Catalysed by amidophosphoribosyltransferase: F9Y86_06355.
- L-Leucine <=> 4-Methyl-2-oxopentanoate. L-Leucine + H2O + NAD+ <=> 4-Methyl-2-oxopentanoate + Ammonia + NADH + H+ (R01088, EC 1.4.1.9). Catalysed by leucine dehydrogenase: F9Y86_12940.
- L-Leucine <=> 4-Methyl-2-oxopentanoate. L-Leucine + 2-Oxoglutarate <=> 4-Methyl-2-oxopentanoate + L-Glutamate (R01090, EC 2.6.1.42). Catalysed by branched-chain amino acid aminotransferase: F9Y86_10600, F9Y86_13145, F9Y86_14395.
- N-Acetylornithine <=> N-Acetyl-L-glutamate 5-semialdehyde. N-Acetylornithine + 2-Oxoglutarate <=> N-Acetyl-L-glutamate 5-semialdehyde + L-Glutamate (R02283, EC 2.6.1.11). Catalysed by acetylornithine/N-succinyldiaminopimelate aminotransferase: F9Y86_00920, F9Y86_14370.
- (S)-3-Hydroxybutanoyl-CoA <=> Crotonoyl-CoA. (S)-3-Hydroxybutanoyl-CoA <=> Crotonoyl-CoA + H2O (R03026, EC 4.2.1.150). Catalysed by short-chain-enoyl-CoA hydratase: F9Y86_08165.
- 5-Phosphoribosylamine <=> 5'-Phosphoribosylglycinamide. ATP + 5-Phosphoribosylamine + Glycine <=> ADP + Orthophosphate + 5'-Phosphoribosylglycinamide (R04144, EC 6.3.4.13). Catalysed by phosphoribosylamine---glycine ligase: purD (F9Y86_07875).
- 5'-Phosphoribosylglycinamide <=> 5'-Phosphoribosyl-N-formylglycinamide. 10-Formyltetrahydrofolate + 5'-Phosphoribosylglycinamide <=> Tetrahydrofolate + 5'-Phosphoribosyl-N-formylglycinamide (R04325, EC 2.1.2.2). Catalysed by phosphoribosylglycinamide formyltransferase 1: F9Y86_06645.
- 5'-Phosphoribosyl-N-formylglycinamide <=> 2-(Formamido)-N1-(5'-phosphoribosyl)acetamidine. ATP + 5'-Phosphoribosyl-N-formylglycinamide + L-Glutamine + H2O <=> ADP + Orthophosphate + 2-(Formamido)-N1-(5'-phosphoribosyl)acetamidine + L-Glutamate (R04463, EC 6.3.5.3). Catalysed by phosphoribosylformylglycinamidine synthase: purL (F9Y86_00160).
- 2-(Formamido)-N1-(5'-phosphoribosyl)acetamidine <=> Aminoimidazole ribotide. ATP + 2-(Formamido)-N1-(5'-phosphoribosyl)acetamidine <=> ADP + Orthophosphate + Aminoimidazole ribotide (R04208, EC 6.3.3.1). Catalysed by phosphoribosylformylglycinamidine cyclo-ligase: F9Y86_11585.
- Aminoimidazole ribotide <=> 5-Carboxyamino-1-(5-phospho-D-ribosyl)imidazole. ATP + Aminoimidazole ribotide + HCO3- <=> ADP + Orthophosphate + 5-Carboxyamino-1-(5-phospho-D-ribosyl)imidazole (R07404, EC 6.3.4.18). Catalysed by 5-(carboxyamino)imidazole ribonucleotide synthase: F9Y86_10985.
- 5-Carboxyamino-1-(5-phospho-D-ribosyl)imidazole <=> 1-(5-Phospho-D-ribosyl)-5-amino-4-imidazolecarboxylate (R07405, EC 5.4.99.18). Catalysed by 5-(carboxyamino)imidazole ribonucleotide mutase: purE (F9Y86_10980).
- 1-(5-Phospho-D-ribosyl)-5-amino-4-imidazolecarboxylate <=> 1-(5'-Phosphoribosyl)-5-amino-4-(N-succinocarboxamide)-imidazole. ATP + 1-(5-Phospho-D-ribosyl)-5-amino-4-imidazolecarboxylate + L-Aspartate <=> ADP + Orthophosphate + 1-(5'-Phosphoribosyl)-5-amino-4-(N-succinocarboxamide)-imidazole (R04591, EC 6.3.2.6). Catalysed by phosphoribosylaminoimidazole-succinocarboxamide synthase: F9Y86_14775.
- 1-(5'-Phosphoribosyl)-5-amino-4-(N-succinocarboxamide)-imidazole <=> 1-(5'-Phosphoribosyl)-5-amino-4-imidazolecarboxamide. 1-(5'-Phosphoribosyl)-5-amino-4-(N-succinocarboxamide)-imidazole <=> Fumarate + 1-(5'-Phosphoribosyl)-5-amino-4-imidazolecarboxamide (R04559, EC 4.3.2.2). Catalysed by adenylosuccinate lyase: purB (F9Y86_14640).
- 1-(5'-Phosphoribosyl)-5-amino-4-imidazolecarboxamide <=> 1-(5'-Phosphoribosyl)-5-formamido-4-imidazolecarboxamide. 10-Formyltetrahydrofolate + 1-(5'-Phosphoribosyl)-5-amino-4-imidazolecarboxamide <=> Tetrahydrofolate + 1-(5'-Phosphoribosyl)-5-formamido-4-imidazolecarboxamide (R04560, EC 2.1.2.3). Catalysed by phosphoribosylaminoimidazolecarboxamide formyltransferase / IMP cyclohydrolase: purH.
- 2-Octaprenyl-6-methoxy-1,4-benzoquinone <=> 2-Octaprenyl-3-methyl-6-methoxy-1,4-benzoquinone. 2-Octaprenyl-6-methoxy-1,4-benzoquinone + S-Adenosyl-L-methionine <=> 2-Octaprenyl-3-methyl-6-methoxy-1,4-benzoquinone + S-Adenosyl-L-homocysteine (R04990). Catalysed by demethylmenaquinone methyltransferase / 2-methoxy-6-polyprenyl-1,4-benzoquinol methylase: ubiE.
- Prephytoene diphosphate <=> all-trans-Phytoene + Diphosphate (R07270, EC 2.5.1.32). Catalysed by 15-cis-phytoene synthase: F9Y86_09740.
- Enzyme N6-(dihydrolipoyl)lysine + NAD+ <=> Enzyme N6-(lipoyl)lysine + NADH + H+ (R07618, EC 1.8.1.4). Catalysed by dihydrolipoyl dehydrogenase: lpdA.

## Modules complete in this genome
- Lysine biosynthesis, DAP aminotransferase pathway, aspartate => lysine (M00527)
- Valine/isoleucine biosynthesis, pyruvate => valine / 2-oxobutanoate => isoleucine (M00019)
- Tryptophan biosynthesis, chorismate => tryptophan (M00023)
- C10-C20 isoprenoid biosynthesis, bacteria (M00364)
- Histidine biosynthesis, PRPP => histidine (M00026)
- Glyoxylate cycle (M00012)
- Threonine biosynthesis, aspartate => homoserine => threonine (M00018)
- Heme biosynthesis, plants and bacteria, glutamate => heme (M00121)
- Lycopene biosynthesis, geranylgeranyl-PP => lycopene (M00097)
- Leucine biosynthesis, 2-oxoisovalerate => 2-oxoisocaproate (M00432)
- dTDP-L-Rha biosynthesis, Glc-1P => dTDP-L-Rha (M00793)
